# Polymyxin Resistance (SMP0476543)

Organism: Acinetobacter calcoaceticus PHEA-2
Category: Metabolite Pathway / Metabolic
Propagated by homology from SMP0002065

## Description
UDP-glucuronic acid compound undergoes a NAD dependent reaction through a bifunctional polymyxin resistance protein to produce UDP-Beta-L-threo-pentapyranos-4-ulose. This compound then reacts with L-glutamic acid through a UDP-4-amino-4-deoxy-L-arabinose--oxoglutarate aminotransferase to produce an oxoglutaric acid and UDP-4-amino-4-deoxy-beta-L-arabinopyranose The latter compound interacts with a N10-formyl-tetrahydrofolate through a bifunctional polymyxin resistance protein ArnA, resulting in a tetrahydrofolate, a hydrogen ion and a UDP-4-deoxy-4-formamido-beta-L-arabinopyranose, which in turn reacts with a product of the methylerythritol phosphate and polysoprenoid biosynthesis pathway, di-trans,octa-cis-undecaprenyl phosphate to produce a 4-deoxy-4-formamido-alpha-L-arabinopyranosyl ditrans, octacis-undecaprenyl phosphate. The compound 4-deoxy-4-formamido-alpha-L-arabinopyranosyl ditrans, octacis-undecaprenyl phosphate hypothetically reacts with water and results in the release of a formic acid and 4-amino-4-deoxy-α-L-arabinopyranosyl ditrans,octacis-undecaprenyl phosphate which in turn reacts with a KDO2-lipid A through a 4-amino-4-deoxy-L-arabinose transferase resulting in the release of a di-trans,octa-cis-undecaprenyl phosphate and a L-Ara4N-modified KDO2-Lipid A